Histidine metabolism in Staphylococcus caprae
Subsystem of 29380.14 (emmamglass/ProbioticsAndWomensHealth), a genome-scale metabolic model of Staphylococcus caprae. It holds 15 reactions and 18 genes.
The model file names no subsystems; reactions are grouped by the subsystem or pathway that their identifiers have in BiGG, VMH, KEGG or MetaCyc, so a group may be only a fragment of its pathway.
Identifiers like scar:DWB96_04065 are KEGG genes, often of other species, which seem to stand in for this genome's matching genes.

1. Imidazole acetaldehyde:NAD+ oxidoreductase (rxn32516_c), EC 1.2.1.3
   Imidazole acetaldehyde + H2O + NAD <-> 4-Imidazoleacetate + NADH + 2 H+  (cytosol)
   Genes: scar:DWB96_04065 or scar:DWB96_04715 or scar:DWB96_02235 or sld:T261_0279

2. 4-imidazolone-5-propanoate amidohydrolase (rxn01642_c), EC 3.5.2.7
   4-Imidazolone-5-propanoate + H2O -> N-Formimino-L-glutamate  (cytosol)
   Genes: scar:DWB96_03080

3. Phosphoribosyladenosine Triphosphate:Pyrophosphate Phosphoribosyltransferase (rxn19213_c), EC 2.4.2.17
   ATP + PRPP -> PPi + H+ + Phosphoribosyl-ATP  (cytosol)
   Genes: scar:DWB96_00840

4. Phosphoribosyl-Atp Pyrophosphatase (rxn19898_c), EC 3.6.1.31
   Phosphoribosyl-ATP + H2O -> Phosphoribosyl-AMP + PPi + 2 H+  (cytosol)
   Genes: scar:DWB96_00875

5. 1-(5-phospho-D-ribosyl)-AMP 1,6-hydrolase (rxn30697_c), EC 3.5.4.19
   H2O + Phosphoribosyl-AMP <-> phosphoribosylformiminoaicar-phosphate  (cytosol)
   Genes: scar:DWB96_00875

6. 1-(5-Phosphoribosyl)-5-[(5-Phosphoribosylamino)Methylideneamino]Imidazole-4-Carboxamide Ketol-Isomerase (rxn20608_c), EC 5.3.1.16
   phosphoribosylformiminoaicar-phosphate <-> phosphoribulosylformimino-AICAR-phosphate  (cytosol)
   Genes: scar:DWB96_00865

7. GLUTAMIDOTRANS-RXN (rxn19830_c), EC 2.4.2.-, 4.1.3.-, 4.3.2.10
   L-Glutamine + phosphoribulosylformimino-AICAR-phosphate -> D-erythro-imidazol-glycerol-phosphate + L-Glutamate + H+ + AICAR  (cytosol)
   Genes: scar:DWB96_00870 or scar:DWB96_00860

8. 5-Amino-2-oxopentanoate:2-oxoglutarate aminotransferase (rxn38148_c), EC 2.6.1.9
   imidazole acetol-phosphate + L-Glutamate <-> L-histidinol-phosphate + 2-Oxoglutarate  (cytosol)
   Genes: scar:DWB96_10610 or scar:DWB96_00850

9. HISTIDPHOS-RXN (rxn30698_c), EC 3.1.3.15
   H2O + L-histidinol-phosphate -> L-Histidinol + Phosphate  (cytosol)
   Genes: dms:E8L03_09040

10. Histidinol dehydrogenase (rxn19896_c), EC 1.1.1.23
   NAD + L-Histidinol <-> NADH + H+ + L-Histidinal  (cytosol)
   Genes: scar:DWB96_00845

11. Histidinal dehydrogenase (rxn19892_c), EC 1.1.1.23
   L-Histidinal + H2O + NAD <-> NADH + 2 H+ + L-Histidine  (cytosol)
   Genes: scar:DWB96_00845

12. L-Histidine Ammonia-Lyase (Urocanate-Forming) (rxn00867_c), EC 4.3.1.3
   L-Histidine -> Urocanate + NH3  (cytosol)
   Genes: scar:DWB96_00040

13. 4,5-Dihydro-4-oxo-5-imidazolepropanoate hydro-lyase (rxn02085_c), EC 4.2.1.49
   4-Imidazolone-5-propanoate <-> H2O + Urocanate  (cytosol)
   Genes: scar:DWB96_03075

14. N-Formimino-L-glutamate formiminohydrolase (rxn01639_c), EC 3.5.3.8
   L-Glutamate + Formamide -> N-Formimino-L-glutamate + H2O  (cytosol)
   Genes: scar:DWB96_03065

15. D-erythro-1-(Imidazol-4-yl)glycerol 3-phosphate hydro-lyase (rxn30708_c), EC 4.2.1.19
   D-erythro-imidazol-glycerol-phosphate -> H2O + imidazole acetol-phosphate  (cytosol)
   Genes: scar:DWB96_00855

Genes: scar:DWB96_10610, scar:DWB96_00850, dms:E8L03_09040, scar:DWB96_04065, scar:DWB96_04715, scar:DWB96_02235, sld:T261_0279, scar:DWB96_00040, scar:DWB96_00865, scar:DWB96_00845, scar:DWB96_03065, scar:DWB96_00875, scar:DWB96_03080, scar:DWB96_00840, scar:DWB96_00870, scar:DWB96_00860, scar:DWB96_03075, scar:DWB96_00855